Gut microbiome atlas model msp_0334: Glycine, serine and threonine metabolism
Organism: Erysipelotrichaceae bacterium 5 2 54FAA / [Eubacterium] sp. 3 1 31 (metagenomic species pangenome msp_0334)
21 reactions.
The model file names no subsystems; reactions are grouped by the subsystem or pathway that their identifiers have in BiGG, VMH, KEGG or MetaCyc, so a group may be only a fragment of its pathway.

reaction | equation | compartment | EC | gene rule | PMID
rxn00274: Succinyl-CoA:glycine C-succinyl-transferase(decarboxylating) | CoA + L-2-Amino-acetoacetate => Acetyl-CoA + Glycine | cytosol | 2.3.1.29, 2.3.1.37 | - | -
rxn00541: L-Threonine acetaldehyde-lyase | Glycine + Acetaldehyde => L-Threonine | cytosol | 4.1.2.5 | - | -
rxn00737: L-threonine ammonia-lyase | L-Threonine => NH3 + 2-Oxobutyrate | cytosol | 4.3.1.19 | - | -
rxn00742: L-Cystathionine Lysteine-lyase (deaminating) | H2O + Cystathionine <=> NH3 + L-Cysteine + 2-Oxobutyrate | cytosol | 4.4.1.1 | - | -
rxn00692: 5,10-Methylenetetrahydrofolate:glycine hydroxymethyltransferase | H2O + Glycine + 5-10-Methylenetetrahydrofolate <=> L-Serine + Tetrahydrofolate | cytosol | 2.1.2.1 | - | -
rxn00165: L-serine ammonia-lyase | L-Serine => NH3 + Pyruvate | cytosol | 4.2.1.13, 4.3.1.15, 4.3.1.17, 4.3.1.19 | - | -
rxn06044: CDPdiacylglycerol:L-serine 3-O-phosphatidyltransferase | L-Serine + CDP-diacylglycerol => CMP + H+ + ps_BS | cytosol | 2.7.8.8 | - | -
rxn06377: glycine:lipoylprotein oxidoreductase (decarboxylating and | Glycine + H+ + Lipoylprotein => CO2 + S-Aminomethyldihydrolipoylprotein | cytosol | 1.4.4.2 | - | -
rxn00337: ATP:L-aspartate 4-phosphotransferase | ATP + L-Aspartate + H+ <=> ADP + 4-Phospho-L-aspartate | cytosol | 2.7.2.4 | - | -
rxn01643: L-Aspartate-4-semialdehyde:NADP+ oxidoreductase (phosphorylating) | NADP + Phosphate + L-Aspartate4-semialdehyde <=> NADPH + 4-Phospho-L-aspartate | cytosol | 1.2.1.11 | - | -
rxn00433: Sarcosine:oxygen oxidoreductase (demethylating) | H2O + O2 + Sarcosine => H2O2 + Glycine + Formaldehyde | cytosol | 1.5.3.1 | - | -
rxn01011: D-Glycerate:NADP+ 2-oxidoreductase | NADH + H+ + Hydroxypyruvate => NAD + Glycerate | cytosol | 1.1.1.26, 1.1.1.29, 1.1.1.81 | - | -
rxn01013: D-Glycerate:NADP+ 2-oxidoreductase | NADPH + H+ + Hydroxypyruvate => NADP + Glycerate | cytosol | 1.1.1.79, 1.1.1.81 | - | -
rxn01300: ATP:L-homoserine O-phosphotransferase | ATP + L-Homoserine => ADP + O-Phospho-L-homoserine | cytosol | 2.7.1.39 | - | -
rxn01069: O-Phospho-L-homoserine phospho-lyase (adding water) | H2O + O-Phospho-L-homoserine => Phosphate + H+ + L-Threonine | cytosol | 4.2.3.1, 4.2.99.2 | - | -
rxn04142: L-Allothreonine acetaldehyde-lyase | L-Allothreonine => Glycine + Acetaldehyde | cytosol | 4.1.2.5 | - | -
rxn06493: dihydrolipoylprotein:NAD+ oxidoreductase | NAD + Dihydrolipolprotein <=> NADH + H+ + Lipoylprotein | cytosol | 1.8.1.4 | - | -
rxn01101: 3-Phospho-D-glycerate:NAD+ 2-oxidoreductase | NADH + H+ + 3-Phosphonooxypyruvate => NAD + 3-Phosphoglycerate | cytosol | 1.1.1.95 | - | -
rxn02914: 3-Phosphoserine:2-oxoglutarate aminotransferase | 2-Oxoglutarate + phosphoserine <=> L-Glutamate + 3-Phosphonooxypyruvate | cytosol | 2.6.1.52 | - | -
rxn04786: L-2,4-diaminobutyrate:2-oxoglutarate 4-aminotransferase | L-Glutamate + L-Aspartate4-semialdehyde <=> 2-Oxoglutarate + L-2,4-Diaminobutyrate | cytosol | 2.6.1.76 | - | -
rxn07465: L-2,4-diaminobutanoate carboxy-lyase | H+ + L-2,4-Diaminobutyrate => CO2 + 1,3-Propanediamine | cytosol | 4.1.1.86 | - | -